One subsystem of Listeria_monocytogenes_FSL_R2_561 (opencobra/cobratoolbox), a genome-scale metabolic model of Listeria monocytogenes: 4 reactions and 6 genes.

1. hydroxyethylthiazole kinase, EC 2.7.1.50
   ATP + 4-Methyl-5-(2-hydroxyethyl)-thiazole → H+ + ADP + 4-Methyl-5-(2-phosphoethyl)-thiazole  (cytosol)
   Genes: 393126.8.peg.322

2. thiamine-phosphate diphosphorylase, EC 2.5.1.3
   H+ + 4-Methyl-5-(2-phosphoethyl)-thiazole + 2-Methyl-4-amino-5-hydroxymethylpyrimidine diphosphate → Diphosphate + Thiamin monophosphate  (cytosol)
   Genes: 393126.8.peg.324

3. thiazole phosphate synthesis
   ATP + L-cysteine + 1-deoxy-D-xylulose 5-phosphate + L-tyrosine → H2O + H+ + CO2 + AMP + Diphosphate + L-alanine + 4-Methyl-5-(2-phosphoethyl)-thiazole + 4-Hydroxy-benzyl alcohol  (cytosol)
   Genes: 393126.8.peg.1593 or 393126.8.peg.1673 or 393126.8.peg.2109

4. Thiamin pyrophosphokinase (EC 2.7.6.2)
   ATP + Thiamin → H+ + Thiamine diphosphate + AMP  (cytosol)
   Genes: 393126.8.peg.1903

Subsystem: Thiamine metabolism